# Cardiolipin Biosynthesis CL(14:1(11Z)/14:1(9Z)/18:1(11Z)/20:0) (SMP0008781, PW009639)

Organism: Saccharomyces cerevisiae
Category: Metabolite Pathway / Metabolic

## Summary
The biosynthesis of cardiolipin (CL) begins in the endoplasmic reticulum. Glycerone phosphate interacts with an NADPH resulting in the release of NADP and glycerol 3-phosphate. Glycerol 3-phosphate reacts with glycerol-3-phosphate O-acyltransferase resulting in the release of 1-acyl-sn-glycerol 3-phosphate (lysophosphatidic acid or LysoPA). The resulting compound reacts with an acyl-CoA via lysophosphatidate acyltransferase, resulting in the release of a phosphatidic acid (PA or 1,2-diacyl-sn-glycerol 3-phosphate). Phosphatidic acid is transported to the mitochondrial outer membrane. Once in, it gets transported into the mitochondrial inner membrane. The phosphatidic acid reacts with cytidine triphosphate through a phosphatidate cytidyltransferase resulting in the release of a CDP-diacylglycerol (CDP-DG). The resulting compound reacts with a glycerol 3-phosphate through a CDP-diacylglycerol-glycerol-3-phosphate 3-phosphatidyltransferase resulting in the release of cytidine monophosphate and phosphatidylglycerophosphate (PGP). PGP reacts with phosphatidylglycerophosphatase GEP4 resulting in the release of phosphatidylglycerol (PG). PG reacts with a CDP-DG through a cardiolipin synthase resulting in the release of CL and cytidine monophosphate. Cardiolipin remodelling begins with the removal of an acyl chain to form 1-monolysocardiolipin (1-MLCL) via the lipase Cld1p. This is followed by the enzyme Taz1p transferring an acyl chain from a phospholipid (e.g. phosphatidylcholine) to reform cardiolipin.

## Reactions
1. Hydrogen Ion + Glycerone phosphate + NADPH => NADP + Glycerol 3-phosphate
2. (2E)-Hexadecenoyl-CoA + Glycerol 3-phosphate => Coenzyme A + 1-palmitoylglycerol 3-phosphate; catalyst: Glycerol-3-phosphate O-acyltransferase (GPT2, SCT1)
3. Palmityl-CoA + 1-palmitoylglycerol 3-phosphate => Coenzyme A + PA(14:1(11Z)/14:1(9Z)); catalyst: oleoyl-CoA: lysophosphatidate acyltransferase (LOA1, ALE1, TGL4, SLC1, TGL5)
4. Transport: PA(14:1(11Z)/14:1(9Z)) [Mitochondrial Outer Membrane] => PA(14:1(11Z)/14:1(9Z)) [Inner Membrane]; transporter: Ups1/Mdm35p heterodimer (UPS1, MDM35)
5. Transport: PA(14:1(11Z)/14:1(9Z)) [Endoplasmic Reticulum] => PA(14:1(11Z)/14:1(9Z)) [Mitochondrial Outer Membrane]; transporter: ERMES COMPLEX (MMM1, MDM12, MDM10, MDM34)
6. PA(14:1(11Z)/14:1(9Z)) + Cytidine triphosphate + Hydrogen Ion => CDP-DG(14:1(11Z)/14:1(9Z)) + Pyrophosphate; catalyst: Phosphatidate cytidylyltransferase (CDS1, TAM41); EC 2.7.7.41
7. CDP-DG(14:1(11Z)/14:1(9Z)) + Glycerol 3-phosphate => Cytidine monophosphate + PGP(16:0/16:0) + Hydrogen Ion; catalyst: CDP-diacylglycerol--glycerol-3-phosphate 3-phosphatidyltransferase (PGS1); EC 2.7.8.5
8. Water + PGP(16:0/16:0) => PG(16:0/16:0) + Phosphate; catalyst: Phosphatidylglycerophosphatase GEP4, mitochondrial (GEP4); EC 3.1.3.27
9. PG(16:0/16:0) + CDP-DG(18:1(11Z)/20:0) => Cytidine monophosphate + CL(14:1(11Z)/14:1(9Z)/18:1(11Z)/20:0) + Hydrogen Ion; catalyst: Cardiolipin synthase (CMP-forming) (CRD1); EC 2.7.8.41
10. CL(14:1(11Z)/14:1(9Z)/18:1(11Z)/20:0) => CL(14:1(11Z)/14:1(9Z)/18:1(11Z)/20:0) (the change is not specified)
11. CL(14:1(11Z)/14:1(9Z)/18:1(11Z)/20:0) => 1-MLCL(0:0/16:0/16:0/16:0); catalyst: lipase Cldp1 (CENPK1137D_3078)
12. 1-MLCL(0:0/16:0/16:0/16:0) => 2-MLCL(16:0/16:0/16:0/0:0)
13. 2-MLCL(16:0/16:0/16:0/0:0) => 2-MLCL(16:0/16:0/16:0/0:0) (the change is not specified)
14. 2-MLCL(16:0/16:0/16:0/0:0) => CL(14:1(11Z)/14:1(9Z)/18:1(11Z)/20:0); catalyst: transacylase Taz1p (CENPK1137D_1833)

## Proteins
Glycerol-3-phosphate O-acyltransferase 2 (GPT2, P36148); Glycerol-3-phosphate O-acyltransferase 1 (SCT1, P32784); acyl-CoA:lyso-phospholipid acyltransferase (ALE1, Q08548); Probable 1-acyl-sn-glycerol-3-phosphate acyltransferase (SLC1, P33333); Lipase 4 (TGL4, P36165); Lysophosphatidic acid:oleoyl-CoA acyltransferase 1 (LOA1, Q06508); Lipase 5 (TGL5, Q12043); CDP-diacylglycerol--glycerol-3-phosphate 3-phosphatidyltransferase (PGS1, P25578); Phosphatidate cytidylyltransferase, mitochondrial (TAM41, P53230); Phosphatidylglycerophosphatase GEP4, mitochondrial (GEP4, P38812); Protein UPS1, mitochondrial (UPS1, Q05776); Mitochondrial distribution and morphology protein 34 (MDM34, P53083); Phosphatidate cytidylyltransferase (CDS1, P38221); Mitochondrial distribution and morphology protein 35 (MDM35, O60200); Maintenance of mitochondrial morphology protein 1 (MMM1, P41800); Mitochondrial distribution and morphology protein 10 (MDM10, P18409); Mitochondrial distribution and morphology protein 12 (MDM12, Q92328); Cardiolipin synthase (CMP-forming) (CRD1, Q07560); lipase Cldp1 (CENPK1137D_3078, N1P9W4); transacylase Taz1p (CENPK1137D_1833, N1NWI7)

## Metabolites
(2E)-Hexadecenoyl-CoA; 1-MLCL(0:0/16:0/16:0/16:0); 1-palmitoylglycerol 3-phosphate; 2-MLCL(16:0/16:0/16:0/0:0); CDP-DG(14:1(11Z)/14:1(9Z)); CDP-DG(18:1(11Z)/20:0); CL(14:1(11Z)/14:1(9Z)/18:1(11Z)/20:0); Coenzyme A; Cytidine monophosphate; Cytidine triphosphate; Glycerol 3-phosphate; Glycerone phosphate; Hydrogen Ion; NADP; NADPH; PA(14:1(11Z)/14:1(9Z)); PG(16:0/16:0); PGP(16:0/16:0); Palmityl-CoA; Phosphate; Pyrophosphate; Water

## References
PMID 8196651, PMID 7961476, PMID 15210723, PMID 7476212, PMID 8789261, PMID 9169874, PMID 11544256, PMID 8196765, PMID 24374639, PMID 7608137, PMID 1332308, PMID 8972579, PMID 8203164